Fatty acid metabolism - Thermodesulfomicrobium sp. WS
KEGG pathway thew01212
Organism: Thermodesulfomicrobium sp. WS (Prokaryotes > Bacteria > Thermodesulfobacteriota > Thermodesulfomicrobium)
Projected from a reference pathway through KEGG orthologs, so not all of it need apply to this organism.
Class: Pathway map

Fatty acid biosynthesis, elongation (module M00083, complete in this genome)
Step 1: Acetyl-[acyl-carrier protein] + Malonyl-[acyl-carrier protein] => Acetoacetyl-[acp]. Acetyl-[acyl-carrier protein] + Malonyl-[acyl-carrier protein] <=> Acetoacetyl-[acp] + CO2 + Acyl-carrier protein (R04355, EC 2.3.1.179). Catalysed by 3-oxoacyl-[acyl-carrier-protein] synthase II: fabF (TDMWS_08440).
Step 2: Acetoacetyl-[acp] => (3R)-3-Hydroxybutanoyl-[acyl-carrier protein]. (3R)-3-Hydroxybutanoyl-[acyl-carrier protein] + NADP+ <=> Acetoacetyl-[acp] + NADPH + H+ (R04533, EC 1.1.1.100). Catalysed by 3-oxoacyl-[acyl-carrier protein] reductase: fabG (TDMWS_08460).
Step 3: (3R)-3-Hydroxybutanoyl-[acyl-carrier protein] => But-2-enoyl-[acyl-carrier protein]. (3R)-3-Hydroxybutanoyl-[acyl-carrier protein] <=> But-2-enoyl-[acyl-carrier protein] + H2O (R04428, EC 4.2.1.59). Catalysed by 3-hydroxyacyl-[acyl-carrier-protein] dehydratase: fabZ (TDMWS_17750).
Step 4: But-2-enoyl-[acyl-carrier protein] => Butyryl-[acp]. Butyryl-[acp] + NAD+ <=> But-2-enoyl-[acyl-carrier protein] + NADH + H+ (R04429, EC 1.3.1.9). Catalysed by enoyl-[acyl-carrier protein] reductase I: fabI (TDMWS_07220). Alternatively: Butyryl-[acp] + NADP+ <=> But-2-enoyl-[acyl-carrier protein] + NADPH + H+ (R04430, EC 1.3.1.10). Catalysed by enoyl-[acyl-carrier protein] reductase I: fabI.
Step 5: Butyryl-[acp] + Malonyl-[acyl-carrier protein] => 3-Oxohexanoyl-[acp]. Butyryl-[acp] + Malonyl-[acyl-carrier protein] <=> 3-Oxohexanoyl-[acp] + CO2 + Acyl-carrier protein (R04952, EC 2.3.1.179). Catalysed by 3-oxoacyl-[acyl-carrier-protein] synthase II: fabF.
Step 6: 3-Oxohexanoyl-[acp] => (3R)-3-Hydroxyhexanoyl-[acyl-carrier protein]. (3R)-3-Hydroxyhexanoyl-[acyl-carrier protein] + NADP+ <=> 3-Oxohexanoyl-[acp] + NADPH + H+ (R04953, EC 1.1.1.100). Catalysed by 3-oxoacyl-[acyl-carrier protein] reductase: fabG.
Step 7: (3R)-3-Hydroxyhexanoyl-[acyl-carrier protein] => trans-Hex-2-enoyl-[acp]. (3R)-3-Hydroxyhexanoyl-[acyl-carrier protein] <=> trans-Hex-2-enoyl-[acp] + H2O (R04954, EC 4.2.1.59). Catalysed by 3-hydroxyacyl-[acyl-carrier-protein] dehydratase: fabZ.
Step 8: trans-Hex-2-enoyl-[acp] => Hexanoyl-[acp]. Hexanoyl-[acp] + NAD+ <=> trans-Hex-2-enoyl-[acp] + NADH + H+ (R04955, EC 1.3.1.9). Catalysed by enoyl-[acyl-carrier protein] reductase I: fabI. Alternatively: Hexanoyl-[acp] + NADP+ <=> trans-Hex-2-enoyl-[acp] + NADPH + H+ (R04956, EC 1.3.1.10). Catalysed by enoyl-[acyl-carrier protein] reductase I: fabI.
Step 9: Hexanoyl-[acp] + Malonyl-[acyl-carrier protein] => 3-Oxooctanoyl-[acp]. Hexanoyl-[acp] + Malonyl-[acyl-carrier protein] <=> 3-Oxooctanoyl-[acp] + CO2 + Acyl-carrier protein (R04957, EC 2.3.1.179). Catalysed by 3-oxoacyl-[acyl-carrier-protein] synthase II: fabF.
Step 10: 3-Oxooctanoyl-[acp] => (3R)-3-Hydroxyoctanoyl-[acyl-carrier protein]. (3R)-3-Hydroxyoctanoyl-[acyl-carrier protein] + NADP+ <=> 3-Oxooctanoyl-[acp] + NADPH + H+ (R04536, EC 1.1.1.100). Catalysed by 3-oxoacyl-[acyl-carrier protein] reductase: fabG.
Step 11: (3R)-3-Hydroxyoctanoyl-[acyl-carrier protein] => trans-Oct-2-enoyl-[acp]. (3R)-3-Hydroxyoctanoyl-[acyl-carrier protein] <=> trans-Oct-2-enoyl-[acp] + H2O (R04537, EC 4.2.1.59). Catalysed by 3-hydroxyacyl-[acyl-carrier-protein] dehydratase: fabZ.
Step 12: trans-Oct-2-enoyl-[acp] => Octanoyl-[acp]. Octanoyl-[acp] + NAD+ <=> trans-Oct-2-enoyl-[acp] + NADH + H+ (R04958, EC 1.3.1.9). Catalysed by enoyl-[acyl-carrier protein] reductase I: fabI. Alternatively: Octanoyl-[acp] + NADP+ <=> trans-Oct-2-enoyl-[acp] + NADPH + H+ (R04959, EC 1.3.1.10). Catalysed by enoyl-[acyl-carrier protein] reductase I: fabI.
Step 13: Octanoyl-[acp] + Malonyl-[acyl-carrier protein] => 3-Oxodecanoyl-[acp]. Octanoyl-[acp] + Malonyl-[acyl-carrier protein] <=> 3-Oxodecanoyl-[acp] + CO2 + Acyl-carrier protein (R04960, EC 2.3.1.179). Catalysed by 3-oxoacyl-[acyl-carrier-protein] synthase II: fabF.
Step 14: 3-Oxodecanoyl-[acp] => (3R)-3-Hydroxydecanoyl-[acyl-carrier protein]. (3R)-3-Hydroxydecanoyl-[acyl-carrier protein] + NADP+ <=> 3-Oxodecanoyl-[acp] + NADPH (R04534, EC 1.1.1.100). Catalysed by 3-oxoacyl-[acyl-carrier protein] reductase: fabG.
Step 15: (3R)-3-Hydroxydecanoyl-[acyl-carrier protein] => trans-Dec-2-enoyl-[acp]. (3R)-3-Hydroxydecanoyl-[acyl-carrier protein] <=> trans-Dec-2-enoyl-[acp] + H2O (R04535, EC 4.2.1.59). Catalysed by 3-hydroxyacyl-[acyl-carrier-protein] dehydratase: fabZ.
Step 16: trans-Dec-2-enoyl-[acp] => Decanoyl-[acp]. Decanoyl-[acp] + NAD+ <=> trans-Dec-2-enoyl-[acp] + NADH + H+ (R04961, EC 1.3.1.9). Catalysed by enoyl-[acyl-carrier protein] reductase I: fabI. Alternatively: Decanoyl-[acp] + NADP+ <=> trans-Dec-2-enoyl-[acp] + NADPH + H+ (R04962, EC 1.3.1.10). Catalysed by enoyl-[acyl-carrier protein] reductase I: fabI.
Step 17: Decanoyl-[acp] + Malonyl-[acyl-carrier protein] => 3-Oxododecanoyl-[acp]. Decanoyl-[acp] + Malonyl-[acyl-carrier protein] <=> 3-Oxododecanoyl-[acp] + CO2 + Acyl-carrier protein (R04963, EC 2.3.1.179). Catalysed by 3-oxoacyl-[acyl-carrier-protein] synthase II: fabF.
Step 18: 3-Oxododecanoyl-[acp] => (3R)-3-Hydroxydodecanoyl-[acyl-carrier protein]. (3R)-3-Hydroxydodecanoyl-[acyl-carrier protein] + NADP+ <=> 3-Oxododecanoyl-[acp] + NADPH + H+ (R04964, EC 1.1.1.100). Catalysed by 3-oxoacyl-[acyl-carrier protein] reductase: fabG.
Step 19: (3R)-3-Hydroxydodecanoyl-[acyl-carrier protein] => trans-Dodec-2-enoyl-[acp]. (3R)-3-Hydroxydodecanoyl-[acyl-carrier protein] <=> trans-Dodec-2-enoyl-[acp] + H2O (R04965, EC 4.2.1.59). Catalysed by 3-hydroxyacyl-[acyl-carrier-protein] dehydratase: fabZ.
Step 20: trans-Dodec-2-enoyl-[acp] => Dodecanoyl-[acyl-carrier protein]. Dodecanoyl-[acyl-carrier protein] + NAD+ <=> trans-Dodec-2-enoyl-[acp] + NADH + H+ (R04724, EC 1.3.1.9). Catalysed by enoyl-[acyl-carrier protein] reductase I: fabI. Alternatively: Dodecanoyl-[acyl-carrier protein] + NADP+ <=> trans-Dodec-2-enoyl-[acp] + NADPH + H+ (R04725, EC 1.3.1.10). Catalysed by enoyl-[acyl-carrier protein] reductase I: fabI.
Step 21: Dodecanoyl-[acyl-carrier protein] + Malonyl-[acyl-carrier protein] => 3-Oxotetradecanoyl-[acp]. Dodecanoyl-[acyl-carrier protein] + Malonyl-[acyl-carrier protein] <=> 3-Oxotetradecanoyl-[acp] + CO2 + Acyl-carrier protein (R04726, EC 2.3.1.179). Catalysed by 3-oxoacyl-[acyl-carrier-protein] synthase II: fabF.
Step 22: 3-Oxotetradecanoyl-[acp] => (3R)-3-Hydroxytetradecanoyl-[acyl-carrier protein]. (3R)-3-Hydroxytetradecanoyl-[acyl-carrier protein] + NADP+ <=> 3-Oxotetradecanoyl-[acp] + NADPH + H+ (R04566, EC 1.1.1.100). Catalysed by 3-oxoacyl-[acyl-carrier protein] reductase: fabG.
Step 23: (3R)-3-Hydroxytetradecanoyl-[acyl-carrier protein] => trans-Tetradec-2-enoyl-[acp]. (3R)-3-Hydroxytetradecanoyl-[acyl-carrier protein] <=> trans-Tetradec-2-enoyl-[acp] + H2O (R04568, EC 4.2.1.59). Catalysed by 3-hydroxyacyl-[acyl-carrier-protein] dehydratase: fabZ.
Step 24: trans-Tetradec-2-enoyl-[acp] => Tetradecanoyl-[acp]. Tetradecanoyl-[acp] + NAD+ <=> trans-Tetradec-2-enoyl-[acp] + NADH + H+ (R04966, EC 1.3.1.9). Catalysed by enoyl-[acyl-carrier protein] reductase I: fabI. Alternatively: Tetradecanoyl-[acp] + NADP+ <=> trans-Tetradec-2-enoyl-[acp] + NADPH + H+ (R04967, EC 1.3.1.10). Catalysed by enoyl-[acyl-carrier protein] reductase I: fabI.
Step 25: Tetradecanoyl-[acp] + Malonyl-[acyl-carrier protein] => 3-Oxohexadecanoyl-[acp]. Tetradecanoyl-[acp] + Malonyl-[acyl-carrier protein] <=> 3-Oxohexadecanoyl-[acp] + CO2 + Acyl-carrier protein (R04968, EC 2.3.1.179). Catalysed by 3-oxoacyl-[acyl-carrier-protein] synthase II: fabF.
Step 26: 3-Oxohexadecanoyl-[acp] => (3R)-3-Hydroxypalmitoyl-[acyl-carrier protein]. (3R)-3-Hydroxypalmitoyl-[acyl-carrier protein] + NADP+ <=> 3-Oxohexadecanoyl-[acp] + NADPH + H+ (R04543, EC 1.1.1.100). Catalysed by 3-oxoacyl-[acyl-carrier protein] reductase: fabG.
Step 27: (3R)-3-Hydroxypalmitoyl-[acyl-carrier protein] => trans-Hexadec-2-enoyl-[acp]. (3R)-3-Hydroxypalmitoyl-[acyl-carrier protein] <=> trans-Hexadec-2-enoyl-[acp] + H2O (R04544, EC 4.2.1.59). Catalysed by 3-hydroxyacyl-[acyl-carrier-protein] dehydratase: fabZ.
Step 28: trans-Hexadec-2-enoyl-[acp] => Hexadecanoyl-[acp]. Hexadecanoyl-[acp] + NAD+ <=> trans-Hexadec-2-enoyl-[acp] + NADH + H+ (R04969, EC 1.3.1.9). Catalysed by enoyl-[acyl-carrier protein] reductase I: fabI. Alternatively: Hexadecanoyl-[acp] + NADP+ <=> trans-Hexadec-2-enoyl-[acp] + NADPH + H+ (R04970, EC 1.3.1.10). Catalysed by enoyl-[acyl-carrier protein] reductase I: fabI.

Fatty acid biosynthesis, initiation (module M00082, partly present)
Step 1: Acetyl-CoA => Malonyl-CoA. ATP + Acetyl-CoA + HCO3- <=> ADP + Orthophosphate + Malonyl-CoA (R00742, EC 6.4.1.2). Catalysed by acetyl-CoA carboxylase carboxyl transferase subunit alpha: TDMWS_07390.
Step 2: Malonyl-CoA => Malonyl-[acyl-carrier protein]. Malonyl-CoA + Acyl-carrier protein <=> CoA + Malonyl-[acyl-carrier protein] (R01626, EC 2.3.1.39). Catalysed by [acyl-carrier-protein] S-malonyltransferase: fabD (TDMWS_14400).
Step 3: From the substrate of step 1: Acetyl-CoA => Acetyl-[acyl-carrier protein]. Reaction R01624. No gene is listed for this step.
Step 4: Acetyl-[acyl-carrier protein] + Malonyl-[acyl-carrier protein] => Acetoacetyl-[acp]. Reaction R04355 (fabF), as in step 1 of module M00083.
- Alternative to steps 3-4: Acetyl-CoA + Malonyl-[acyl-carrier protein] => Acetoacetyl-[acp]. Acetyl-CoA + Malonyl-[acyl-carrier protein] <=> Acetoacetyl-[acp] + CoA + CO2 (R10707, EC 2.3.1.180). Catalysed by 3-oxoacyl-[acyl-carrier-protein] synthase III: fabH (TDMWS_08470).

Further reactions
- Hexadecanoic acid => Palmitoyl-CoA. ATP + Hexadecanoic acid + CoA <=> AMP + Palmitoyl-CoA + Diphosphate (R01280, EC 6.2.1.3). Catalysed by long-chain-fatty-acid---CoA ligase: fadD (TDMWS_14350).
- Hexadecanoyl-[acp] => 3-Oxostearoyl-[acp]. Hexadecanoyl-[acp] + Malonyl-[acyl-carrier protein] <=> 3-Oxostearoyl-[acp] + Acyl-carrier protein + CO2 (R07762, EC 2.3.1.179). Catalysed by 3-oxoacyl-[acyl-carrier-protein] synthase II: fabF.
- 3-Oxostearoyl-[acp] => (3R)-3-Hydroxyoctadecanoyl-[acyl-carrier protein]. 3-Oxostearoyl-[acp] + NADPH + H+ <=> (3R)-3-Hydroxyoctadecanoyl-[acyl-carrier protein] + NADP+ (R07763, EC 1.1.1.100). Catalysed by 3-oxoacyl-[acyl-carrier protein] reductase: fabG.
- (3R)-3-Hydroxyoctadecanoyl-[acyl-carrier protein] => (2E)-Octadecenoyl-[acp]. (3R)-3-Hydroxyoctadecanoyl-[acyl-carrier protein] <=> (2E)-Octadecenoyl-[acp] + H2O (R07764, EC 2.3.1.-, 4.2.1.-). Catalysed by 3-hydroxyacyl-[acyl-carrier-protein] dehydratase: fabZ.
- (2E)-Octadecenoyl-[acp] => Octadecanoyl-[acyl-carrier protein]. (2E)-Octadecenoyl-[acp] + NADH + H+ <=> Octadecanoyl-[acyl-carrier protein] + NAD+ (R07765, EC 1.3.1.9). Catalysed by enoyl-[acyl-carrier protein] reductase I: fabI.

Modules complete in this genome
- beta-Oxidation, acyl-CoA synthesis (M00086)
- Fatty acid biosynthesis, elongation (M00083)
